1457233.0 (lanl/friendlyNets): Streptomycin biosynthesis
Organism: Mucilaginibacter auburnensis
7 reactions and 9 genes.
The model file names no subsystems; reactions are grouped by the subsystem or pathway that their identifiers have in BiGG, VMH, KEGG or MetaCyc, so a group may be only a fragment of its pathway.

1. dTTP:alpha-D-glucose-1-phosphate thymidylyltransferase, EC 2.7.7.24
   Glucose-1-phosphate + TTP -> PPi + dTDPglucose  (cytosol)
   Genes: WP_100340296.1

2. dTDPglucose 4,6-hydro-lyase, EC 4.2.1.46
   dTDPglucose -> H2O + dTDP-4-oxo-6-deoxy-D-glucose  (cytosol)
   Genes: WP_100340221.1

3. dTDP-4-dehydro-6-deoxy-D-glucose 3,5-epimerase, EC 5.1.3.13
   dTDP-4-oxo-6-deoxy-D-glucose <-> dTDP-4-oxo-L-rhamnose  (cytosol)
   Genes: WP_100342484.1

4. dTDP-6-deoxy-L-mannose:NADP+ 4-oxidoreductase, EC 1.1.1.133
   dTDP-rhamnose + NADP <-> NADPH + H+ + dTDP-4-oxo-L-rhamnose  (cytosol)
   Genes: WP_100340295.1 or WP_100340287.1

5. 1D-myo-inositol-3-phosphate lyase (isomerizing), EC 5.5.1.4
   D-glucose-6-phosphate <-> Inositol 3-phosphate  (cytosol)
   Genes: WP_100340919.1

6. 1D-myo-Inositol 3-phosphate phosphohydrolase, EC 3.1.3.25
   Inositol 3-phosphate + H2O -> Phosphate + L-Inositol  (cytosol)
   Genes: WP_100341027.1

7. myo-Inositol:NAD+ 2-oxidoreductase, EC 1.1.1.18
   NAD + L-Inositol <-> 2-Inosose + NADH + H+  (cytosol)
   Genes: WP_100339345.1 or WP_100342017.1